Cardiolipin Biosynthesis CL(16:1(9Z)/18:0/18:0/20:3(5Z,8Z,11Z)) (SMP0084016, PW085034)

Organism: Caenorhabditis elegans
Category: Metabolic

Description:
Cardiolipin (CL) is an important component of the inner mitochondrial membrane where it constitutes about 20% of the total lipid composition. It is essential for the optimal function of numerous enzymes that are involved in mitochondrial energy metabolism (Wikipedia). Cardiolipin biosynthesis occurs mainly in the mitochondria, but there also exists an alternative synthesis route for CDP-diacylglycerol that takes place in the endoplasmic reticulum. This second route may supplement this pathway. All membrane-localized enzymes are coloured dark green in the image. First, dihydroxyacetone phosphate (or glycerone phosphate) from glycolysis is used by the cytosolic enzyme glycerol-3-phosphate dehydrogenase [NAD(+)] to synthesize sn-glycerol 3-phosphate. Second, the mitochondrial outer membrane enzyme glycerol-3-phosphate acyltransferase esterifies an acyl-group to the sn-1 position of sn-glycerol 3-phosphate to form 1-acyl-sn-glycerol 3-phosphate (lysophosphatidic acid or LPA). Third, the enzyme 1-acyl-sn-glycerol-3-phosphate acyltransferase converts LPA into phosphatidic acid (PA or 1,2-diacyl-sn-glycerol 3-phosphate) by esterifying an acyl-group to the sn-2 position of the glycerol backbone. PA is then transferred to the inner mitochondrial membrane to continue cardiolipin synthesis. Fourth, magnesium-dependent phosphatidate cytidylyltransferase catalyzes the conversion of PA into CDP-diacylglycerol. Fifth, CDP-diacylglycerol--glycerol-3-phosphate 3-phosphatidyltransferase synthesizes phosphatidylglycerophosphate (PGP). Sixth, phosphatidylglycerophosphatase and protein-tyrosine phosphatase dephosphorylates PGP to form phosphatidylglycerol (PG). Last, cardiolipin synthase catalyzes the synthesis of cardiolipin by transferring a phosphatidyl group from a second CDP-diacylglycerol to PG.

Reactions:
1. NADH + Dihydroxyacetone phosphate + Hydrogen Ion => NAD + Glycerol 3-phosphate; catalysed by Glycerol-3-phosphate dehydrogenase [NAD(+)], cytoplasmic (gpdh-2)
2. Palmitoleyl-CoA + Glycerol 3-phosphate => Coenzyme A + LPA(16:1(9Z)/0:0); catalysed by Probable glycerol-3-phosphate acyltransferase, mitochondrial (acl-6)
3. Stearoyl-CoA + LPA(16:1(9Z)/0:0) => Coenzyme A + PA(16:1(9Z)/18:0); catalysed by Putative 1-acyl-sn-glycerol-3-phosphate acyltransferase acl-1 (acl-1)
4. Transport: PA(16:1(9Z)/18:0) [Mitochondrial Outer Membrane] => PA(16:1(9Z)/18:0) [Mitochondrial Inner Membrane]
5. PA(16:1(9Z)/18:0) + Cytidine triphosphate => Pyrophosphate + CDP-DG(16:1(9Z)/18:0); catalysed by Phosphatidate cytidylyltransferase (cdgs-1); EC 2.7.7.41
6. CDP-DG(16:1(9Z)/18:0) + Glycerol 3-phosphate => PGP(16:1(9Z)/18:0) + Cytidine monophosphate; catalysed by CDP-diacylglycerol--glycerol-3-phosphate 3-phosphatidyltransferase (pgs-1); EC 2.7.8.5
7. PGP(16:1(9Z)/18:0) + Water => PG(16:1(9Z)/18:0) + Phosphate; catalysed by Uncharacterized protein (F13D11.3)
8. PG(16:1(9Z)/18:0) + CDP-DG(18:0/20:3(5Z,8Z,11Z)) => CL(16:1(9Z)/18:0/18:0/20:3(5Z,8Z,11Z)) + Cytidine monophosphate; catalysed by Probable cardiolipin synthase (CMP-forming) (crls-1)

Linked pathways:
Glycolysis via Dihydroxyacetone phosphate

Proteins:
Probable glycerol-3-phosphate dehydrogenase 2 (gpdh-2, P34517); Probable cardiolipin synthase (CMP-forming) (crls-1, O01916); Uncharacterized protein (F13D11.3, Q19388); CDP-diacylglycerol--glycerol-3-phosphate 3-phosphatidyltransferase (pgs-1, Q9BL79); Phosphatidate cytidylyltransferase (cdgs-1, P53439); Putative 1-acyl-sn-glycerol-3-phosphate acyltransferase acl-1 (acl-1, Q93841); Probable glycerol-3-phosphate acyltransferase, mitochondrial (acl-6, Q22949)

Metabolites:
CDP-DG(16:1(9Z)/18:0); CDP-DG(18:0/20:3(5Z,8Z,11Z)); CL(16:1(9Z)/18:0/18:0/20:3(5Z,8Z,11Z)); Coenzyme A; Cytidine monophosphate; Cytidine triphosphate; Dihydroxyacetone phosphate; Glycerol 3-phosphate; Hydrogen Ion; LPA(16:1(9Z)/0:0); NAD; NADH; PA(16:1(9Z)/18:0); PG(16:1(9Z)/18:0); PGP(16:1(9Z)/18:0); Palmitoleyl-CoA; Phosphate; Pyrophosphate; Stearoyl-CoA; Water